Benzoate degradation in Escherichia coli KTE240
Subsystem of AGORA2 Escherichia coli KTE240, a genome-scale metabolic model of Escherichia coli KTE240, version 2.01. It holds 3 reactions and 2 genes.

1. 3-oxoadipyl-CoA thiolase (3OXCOAT), EC 2.3.1.174
   Coenzyme A + 3-Oxoadipyl-CoA => Acetyl-CoA + Succinyl-CoA  (cytosol)

2. 1,2-dihydrodihydroxybenzoate dehydrogenase (BZDIOLDH), EC 1.3.1.25
   cis-1,2-dihydroxycyclohexa-3,5-diene-1-carboxylate + Nicotinamide adenine dinucleotide => Catechol + Carbon dioxide + proton + Nicotinamide adenine dinucleotide - reduced  (cytosol)
   Genes: WP_000347625.1
   MetaNetX MNXR989

3. benzoylformate carboxy-lyase (BZLFCL)
   Benzoylformate + proton <=> Benzaldehyde + Carbon dioxide  (cytosol)
   Genes: A19A_RS0123685